4,5-dichlorocatechol degradation in an organism or community that the file does not name
Subsystem of R_bromii_L263 (cumbof/muODE), a genome-scale metabolic model of an organism or community that the file does not name. It holds 3 reactions and 1 gene.

1. 3-oxoadipate:NAD+ oxidoreductase (rxn02141_c0), EC 1.3.1.32
   H+ + NADH + Maleylacetate → NAD + 3-Oxoadipate  (cytosol)
   Genes: NZ_DS480327_1_38
   KEGG R02988; MetaNetX MNXR107871

2. 3-oxoadipate:NADP+ oxidoreductase (rxn02142_c0), EC 1.3.1.32
   H+ + NADPH + Maleylacetate → NADP + 3-Oxoadipate  (cytosol)
   Genes: NZ_DS480327_1_38
   KEGG R02989; MetaNetX MNXR107872

3. maleylacetate reductase (rxn16086_c0), EC 1.3.1.32
   H+ + NADH + 5-Methylmaleylacetate → NAD + 2-Methyl-3-oxoadipate  (cytosol)
   Genes: NZ_DS480327_1_38